GCF_902166045.1 (pascalaldo/bigg_models_data): Tyrosine, Tryptophan, and Phenylalanine Metabolism
Organism: an organism or community that the file does not name
19 reactions and 25 genes.
The model file names no subsystems; reactions are grouped by the subsystem or pathway that their identifiers have in BiGG, VMH, KEGG or MetaCyc, so a group may be only a fragment of its pathway.

- D-Erythrose 4-phosphate + H2O + Phosphoenolpyruvate => 2-Dehydro-3-deoxy-D-arabino-heptonate 7-phosphate + Phosphate in the cytosol. 3-deoxy-D-arabino-heptulosonate 7-phosphate synthetase (EC 2.5.1.54), encoded by CLOINNGCF_902166045_01835 or CLOINNGCF_902166045_19685.
- 2-Dehydro-3-deoxy-D-arabino-heptonate 7-phosphate => 3-Dehydroquinate + Phosphate in the cytosol. 3-dehydroquinate synthase (EC 4.2.3.4), encoded by CLOINNGCF_902166045_08250 or CLOINNGCF_902166045_19695.
- 3-Dehydroquinate => 3-Dehydroshikimate + H2O in the cytosol. 3-dehydroquinate dehydratase, irreversible (EC 4.2.1.10), encoded by CLOINNGCF_902166045_01880 or CLOINNGCF_902166045_04415 or CLOINNGCF_902166045_13050.
- 3-Dehydroshikimate + H+ + Nicotinamide adenine dinucleotide phosphate - reduced <=> Nicotinamide adenine dinucleotide phosphate + Shikimate in the cytosol. Shikimate dehydrogenase (EC 1.1.1.25, 1.1.1.282), encoded by CLOINNGCF_902166045_01840 or CLOINNGCF_902166045_01855.
- ATP + Shikimate => ADP + H+ + Shikimate 5-phosphate in the cytosol. Shikimate kinase (EC 2.7.1.71), encoded by CLOINNGCF_902166045_08250.
- Phosphoenolpyruvate + Shikimate 5-phosphate <=> 5-O-(1-Carboxyvinyl)-3-phosphoshikimate + Phosphate in the cytosol. 3-phosphoshikimate 1-carboxyvinyltransferase (EC 2.5.1.19), encoded by CLOINNGCF_902166045_19680.
- 5-O-(1-Carboxyvinyl)-3-phosphoshikimate => Chorismate + Phosphate in the cytosol. Chorismate synthase (EC 4.2.3.5), encoded by CLOINNGCF_902166045_19690.
- Chorismate + L-Glutamine => Anthranilate + L-Glutamate + H+ + Pyruvate in the cytosol. Anthranilate synthase (EC 4.1.3.27), encoded by CLOINNGCF_902166045_06210 or (CLOINNGCF_902166045_06205 and CLOINNGCF_902166045_06210).
- Anthranilate + 5-Phospho-alpha-D-ribose 1-diphosphate => Diphosphate + N-(5-Phospho-D-ribosyl)anthranilate in the cytosol. Anthranilate phosphoribosyltransferase (EC 2.4.2.18), encoded by CLOINNGCF_902166045_06210 or CLOINNGCF_902166045_06215.
- N-(5-Phospho-D-ribosyl)anthranilate => 1-(2-Carboxyphenylamino)-1-deoxy-D-ribulose 5-phosphate in the cytosol. Phosphoribosylanthranilate isomerase (irreversible) (EC 5.3.1.24), encoded by CLOINNGCF_902166045_06225.
- 1-(2-Carboxyphenylamino)-1-deoxy-D-ribulose 5-phosphate + H+ => C'-(3-Indolyl)-glycerol 3-phosphate + CO2 + H2O in the cytosol. Indole-3-glycerol-phosphate synthase (EC 4.1.1.48), encoded by CLOINNGCF_902166045_06220.
- C'-(3-Indolyl)-glycerol 3-phosphate + L-Serine => Glyceraldehyde 3-phosphate + H2O + L-Tryptophan in the cytosol. Tryptophan synthase (indoleglycerol phosphate) (EC 4.2.1.20), encoded by CLOINNGCF_902166045_06230 or (CLOINNGCF_902166045_06230 and CLOINNGCF_902166045_06235).
- C'-(3-Indolyl)-glycerol 3-phosphate => Glyceraldehyde 3-phosphate + Indole in the cytosol. Tryptophan synthase (indoleglycerol phosphate) (EC 4.1.2.8, 4.2.1.20), encoded by CLOINNGCF_902166045_06230 or CLOINNGCF_902166045_06235.
- Indole + L-Serine => H2O + L-Tryptophan in the cytosol. Tryptophan synthase (indole) (EC 4.2.1.122, 4.2.1.20), encoded by CLOINNGCF_902166045_06230.
- 2-Oxoglutarate + L-Phenylalanine <=> L-Glutamate + Phenylpyruvate in the cytosol. Phenylalanine transaminase (EC 2.6.1.1, 2.6.1.5, 2.6.1.57, 2.6.1.9), encoded by CLOINNGCF_902166045_00760 or CLOINNGCF_902166045_10015 or CLOINNGCF_902166045_15470 or CLOINNGCF_902166045_15480.
- 2-Oxoglutarate + L-Tyrosine <=> 3-(4-Hydroxyphenyl)pyruvate + L-Glutamate in the cytosol. Tyrosine transaminase (EC 2.6.1.1, 2.6.1.5, 2.6.1.57, 2.6.1.9), encoded by CLOINNGCF_902166045_00760 or CLOINNGCF_902166045_10015 or CLOINNGCF_902166045_15470 or CLOINNGCF_902166045_15480.
- Chorismate => Prephenate in the cytosol. Chorismate mutase (EC 5.4.99.5), encoded by CLOINNGCF_902166045_01835 or CLOINNGCF_902166045_19700 or CLOINNGCF_902166045_23475.
- Nicotinamide adenine dinucleotide + Prephenate => 3-(4-Hydroxyphenyl)pyruvate + CO2 + Nicotinamide adenine dinucleotide - reduced in the cytosol. Prephenate dehydrogenase (EC 1.3.1.12), encoded by CLOINNGCF_902166045_19675.
- H+ + Prephenate => CO2 + H2O + Phenylpyruvate in the cytosol. Prephenate dehydratase (EC 4.2.1.51, 4.2.1.91), encoded by CLOINNGCF_902166045_19700.